# ABC transporters - Rhodococcus erythropolis BG43
KEGG pathway reb02010
Organism: Rhodococcus erythropolis BG43 (Prokaryotes > Bacteria > Actinomycetota > Rhodococcus)
Derived from the reference map by orthology, which does not show that the pathway is active here.
Only part of this genome's gene assignments is listed here.
Class: Environmental Information Processing > Membrane transport

The ATP-binding cassette (ABC) transporters form one of the largest known protein families, and are widespread in bacteria, archaea, and eukaryotes. They couple ATP hydrolysis to active transport of a wide variety of substrates such as ions, sugars, lipids, sterols, peptides, proteins, and drugs. The structure of a prokaryotic ABC transporter usually consists of three components; typically two integral membrane proteins each having six transmembrane segments, two peripheral proteins that bind and hydrolyze ATP, and a periplasmic (or lipoprotein) substrate-binding protein. Many of the genes for the three components form operons as in fact observed in many bacterial and archaeal genomes. On the other hand, in a typical eukaryotic ABC transporter, the membrane spanning protein and the ATP-binding protein are fused, forming a multi-domain protein with the membrane-spanning domain (MSD) and the nucleotide-binding domain (NBD).

Interactions and regulation (reference wiring, genes placed by orthology):
Key: -> activation, -| inhibition, => induced expression, =| repressed expression, --- binding, -+- dissociation, ..> indirect effect, -/- lost interaction, ... state change.
Sulfate/Thiosulfate is linked to XU06_17520 [cysA] (relation type not given)
Orthophosphate is linked to the complex of pstB + XU06_23170 [pstC] + XU06_23175 [pstS] (relation type not given)
L-Glutamine is linked to XU06_20640 [glnQ] (relation type not given)
Lipopolysaccharide is linked to XU06_01320 [wzt] (relation type not given)
Taurine is linked to the complex of XU06_23450 [tauB] + XU06_23455 [tauA] (relation type not given)
Alkanesulfonate is linked to XU06_28515 [ssuB] (relation type not given)
Molybdate is linked to the complex of XU06_22155 [modC] + XU06_22165 [modA] (relation type not given)
L-Glutamate is linked to the complex of XU06_12900 [gluA] + XU06_12885 [gluD] (relation type not given)
2-Aminoethylphosphonate is linked to the complex of XU06_11930 [phnT] + XU06_11935 [phnS] (relation type not given)
Betaine/Choline/L-Proline is linked to XU06_19435 [opuA]/XU06_23670 [opuA] (relation type not given)
alpha,alpha-Trehalose/Maltose is linked to XU06_28740 [thuF] (relation type not given)
Phospholipid is linked to the complex of XU06_03525 [mlaE]/XU06_04525 [mlaE]/XU06_15760 [mlaE] + XU06_04545 [mlaD] (relation type not given)
Manganese is linked to XU06_28970 [mntA] (relation type not given)
Coelichelin/Fe-enterobactin is linked to the complex of XU06_01570 [fepD]/XU06_14475 [fepD] + fecE/XU06_01580 [fepC]/XU06_14465 [fepC] (relation type not given)
AI-2/D-Ribose/D-Xylose is linked to XU06_25395 [rbsA] (relation type not given)
sn-Glycerol 3-phosphate is linked to XU06_23970 [ugpC]/XU06_27745 [ugpC] (relation type not given)

Genes:
XU06_22155: molybdenum ABC transporter ATP-binding protein [K02017; EC 7.3.2.5]
XU06_22165: molybdate-binding protein [K02020]
pstB (XU06_23160): phosphate ABC transporter ATP-binding protein [K02036; EC 7.3.2.1]
XU06_23170: phosphate ABC transporter permease [K02037]
XU06_23175: phosphate-binding protein [K02040]
XU06_17520: sulfate ABC transporter ATP-binding protein [K02045; EC 7.3.2.3]
XU06_03525: ABC transporter [K02066]
XU06_04525: ABC transporter permease [K02066]
XU06_15760: ABC transporter permease [K02066]
XU06_04545: mammalian cell entry protein [K02067]
XU06_23970: ABC transporter ATPase [K05816; EC 7.6.2.10]
XU06_27745: ABC transporter [K05816; EC 7.6.2.10]
XU06_19435: glycine/betaine ABC transporter ATPase [K05847; EC 7.6.2.9]
XU06_23670: ABC transporter [K05847; EC 7.6.2.9]
XU06_01320: ABC transporter ATP-binding protein [K09691; EC 7.5.2.14]
XU06_12885: glutamate ABC transporter permease [K10007]
XU06_12900: glutamate ABC transporter ATP-binding protein [K10008; EC 7.4.2.1]
XU06_20640: peptide ABC transporter ATP-binding protein [K10038; EC 7.4.2.1]
XU06_28740: ABC transporter permease [K10237]
XU06_25395: ABC transporter ATP-binding protein [K10441; EC 7.5.2.7]
XU06_23450: ABC transporter [K10831; EC 7.6.2.7]
XU06_11935: phosphonate ABC transporter substrate-binding protein [K11081]
XU06_11930: phosphonate ABC transporter ATP-binding protein [K11084]
XU06_28970: ABC transporter [K11603; EC 7.2.2.5]
XU06_23455: glycine/betaine ABC transporter substrate-binding protein [K15551]
XU06_28515: sulfonate ABC transporter ATP-binding protein [K15555; EC 7.6.2.14]
XU06_07035: multidrug ABC transporter ATPase [K18887]
XU06_01570: iron ABC transporter permease [K23186]
XU06_14475: iron ABC transporter permease [K23186]
XU06_01580: iron dicitrate ABC transporter ATP-binding protein [K23188; EC 7.2.2.17, 7.2.2.-]
XU06_14465: ABC transporter [K23188; EC 7.2.2.17, 7.2.2.-]
fecE (XU06_20520): iron-dicitrate transporter ATP-binding subunit [K23188; EC 7.2.2.17, 7.2.2.-]
fecE (XU06_27640): iron-dicitrate transporter ATP-binding subunit [K23188; EC 7.2.2.17, 7.2.2.-]
